Pentose phosphate pathway in an organism or community that the file does not name
Subsystem of Model Exported from COBRA Toolbox (emilpaulitz/PCM), a genome-scale metabolic model of an organism or community that the file does not name. It holds 14 reactions and 8 genes.

1. 6-Phosphogluconolactonase (6PGL_h), EC 3.1.1.31
   H2O, water + Glucono-delta-lactone-6-phosphate → H+, proton + 6-Phospho-D-gluconate  (chloroplast)
   Genes: ATTsu_0_5G31250

2. ATP:D-fructose-6-phosphate 1-phosphotransferase (R00756_EXP_1), EC 2.7.1.11
   Adenosine 5-triphosphate + H+, proton + D-Fructose 6-phosphate → Adenosine 5-diphosphate + Fructose 1,6-bisphosphate  (chloroplast)
   Genes: ATTsu_0_2G22240

3. ATP:2-deoxy-D-ribose 5-phosphotransferase (R02750)
   Adenosine 5-diphosphate + 2-Deoxy-D-ribose 5-phosphate → Adenosine 5-triphosphate + H+, proton + Deoxyribose  (chloroplast)
   Genes: ATTsu_0_1G25880
   Note: Imported from aragem model, gpr from Uniprot

4. ATP:D-fructose-6-phosphate 1-phosphotransferase (R00756_EXP_2), EC 2.7.1.11
   Adenosine 5-triphosphate + H+, proton + D-Fructose 6-phosphate → Adenosine 5-diphosphate + Fructose 1,6-bisphosphate  (chloroplast)
   Genes: ATTsu_0_5G60330

5. ATP:D-gluconate 6-phosphotransferase (R01737)
   Adenosine 5-triphosphate + D-Gluconic acid → Adenosine 5-diphosphate + 2 H+, proton + 6-Phospho-D-gluconate  (chloroplast)
   Note: Evidence and GPR from Uniprot or BRENDA

6. D-Ribose 1,5-phosphomutase (reversible) (R01057_REV)
   2 H+, proton + D-Ribose 5-phosphate → alpha-D-Ribose 1-phosphate  (chloroplast)
   Genes: ATTsu_0_5G50800

7. D-Ribose 1,5-phosphomutase (R01057)
   alpha-D-Ribose 1-phosphate → 2 H+, proton + D-Ribose 5-phosphate  (chloroplast)
   Genes: ATTsu_0_5G50800

8. beta-D-glucose:NAD+ 1-oxoreductase (R01520_EXP_1)
   beta-D-Glucose + NAD+ → NADH + H+, proton + D-Glucono-1,5-lactone  (chloroplast)
   Genes: ATTsu_0_1G32490
   Note: Evidence and GPR from Uniprot or BRENDA

9. D-glucono-1,5-lactone lactonohydrolase (R01519)
   H2O, water + D-Glucono-1,5-lactone → D-Gluconic acid  (chloroplast)
   Note: Evidence and GPR from Uniprot or BRENDA

10. beta-D-glucose:NAD+ 1-oxoreductase (R01520_EXP_2)
   beta-D-Glucose + NAD+ → NADH + H+, proton + D-Glucono-1,5-lactone  (chloroplast)
   Genes: ATTsu_0_5G20970
   Note: Evidence and GPR from Uniprot or BRENDA

11. beta-D-glucose:NAD+ 1-oxoreductase (R01520_EXP_3)
   beta-D-Glucose + NAD+ → NADH + H+, proton + D-Glucono-1,5-lactone  (chloroplast)
   Genes: ATTsu_0_5G36170
   Note: Evidence and GPR from Uniprot or BRENDA

12. beta-D-glucose:NADP+ 1-oxoreductase (R01521_EXP_1)
   NADP+ + beta-D-Glucose → NADPH + H+, proton + D-Glucono-1,5-lactone  (chloroplast)
   Genes: ATTsu_0_1G32490
   Note: Evidence and GPR from Uniprot or BRENDA

13. beta-D-glucose:NADP+ 1-oxoreductase (R01521_EXP_2)
   NADP+ + beta-D-Glucose → NADPH + H+, proton + D-Glucono-1,5-lactone  (chloroplast)
   Genes: ATTsu_0_5G20970
   Note: Evidence and GPR from Uniprot or BRENDA

14. beta-D-glucose:NADP+ 1-oxoreductase (R01521_EXP_3)
   NADP+ + beta-D-Glucose → NADPH + H+, proton + D-Glucono-1,5-lactone  (chloroplast)
   Genes: ATTsu_0_5G36170
   Note: Evidence and GPR from Uniprot or BRENDA

Genes: ATTsu_0_5G31250, ATTsu_0_2G22240, ATTsu_0_5G60330, ATTsu_0_5G50800, ATTsu_0_1G32490, ATTsu_0_5G20970, ATTsu_0_5G36170, ATTsu_0_1G25880